# Cardiolipin Biosynthesis CL(i-16:0/i-16:0/i-21:0/25:0) (PW546709)

Organism: Mus musculus
Category: Metabolic
Propagated by homology from PW467877

## Summary
Cardiolipin (CL) is an important component of the inner mitochondrial membrane where it constitutes about 20% of the total lipid composition. It is essential for the optimal function of numerous enzymes that are involved in mitochondrial energy metabolism (Wikipedia). Cardiolipin biosynthesis occurs mainly in the mitochondria, but there also exists an alternative synthesis route for CDP-diacylglycerol that takes place in the endoplasmic reticulum. This second route may supplement this pathway. All membrane-localized enzymes are coloured dark green in the image. First, dihydroxyacetone phosphate (or glycerone phosphate) from glycolysis is used by the cytosolic enzyme glycerol-3-phosphate dehydrogenase [NAD(+)] to synthesize sn-glycerol 3-phosphate. Second, the mitochondrial outer membrane enzyme glycerol-3-phosphate acyltransferase esterifies an acyl-group to the sn-1 position of sn-glycerol 3-phosphate to form 1-acyl-sn-glycerol 3-phosphate (lysophosphatidic acid or LPA). Third, the enzyme 1-acyl-sn-glycerol-3-phosphate acyltransferase converts LPA into phosphatidic acid (PA or 1,2-diacyl-sn-glycerol 3-phosphate) by esterifying an acyl-group to the sn-2 position of the glycerol backbone. PA is then transferred to the inner mitochondrial membrane to continue cardiolipin synthesis. Fourth, magnesium-dependent phosphatidate cytidylyltransferase catalyzes the conversion of PA into CDP-diacylglycerol. Fifth, CDP-diacylglycerol--glycerol-3-phosphate 3-phosphatidyltransferase synthesizes phosphatidylglycerophosphate (PGP). Sixth, phosphatidylglycerophosphatase and protein-tyrosine phosphatase dephosphorylates PGP to form phosphatidylglycerol (PG). Last, cardiolipin synthase catalyzes the synthesis of cardiolipin by transferring a phosphatidyl group from a second CDP-diacylglycerol to PG. It requires a divalent metal cation cofactor.

## Reactions among these elements
1. Dihydroxyacetone phosphate + NADH => Glycerol 3-phosphate + NAD; catalysed by Glycerol-3-phosphate dehydrogenase [NAD(+)], cytoplasmic (Gpd1)

## Proteins
Glycerol-3-phosphate dehydrogenase [NAD(+)], cytoplasmic (Gpd1, P13707); Glycerol-3-phosphate dehydrogenase [NAD(+)], cytoplasmic (Gpd1, Q5DTS5); 1-Acyl-sn-glycerol-3-phosphate acyltransferase epsilon (Agpat5, Q9D1E8); 1-acyl-sn-glycerol-3-phosphate acyltransferase epsilon (Agpat5, Q8CGN6); Phosphatidate cytidylyltransferase 2 (Cds2, Q99L43); Phosphatidate cytidylyltransferase 2 (Cds2, Q6NSU1); CDP-diacylglycerol--glycerol-3-phosphate 3-phosphatidyltransferase, mitochondrial (Pgs1, Q8BHF7); CDP-diacylglycerol--glycerol-3-phosphate 3-phosphatidyltransferase, mitochondrial (Pgs1, Q8R4R7); Phosphatidylglycerophosphatase and protein-tyrosine phosphatase 1 (Ptpmt1, Q66GT5); Phosphatidylglycerophosphatase and protein-tyrosine phosphatase 1 (Ptpmt1, Q9D622); Glycerol-3-phosphate acyltransferase; Cardiolipin synthase

## Genes in the diagram
Gpam, Crls1

## Metabolites
CDP-DG(i-16:0/i-16:0); Coenzyme A; Cytidine monophosphate; Cytidine triphosphate; Dihydroxyacetone phosphate; Glycerol 3-phosphate; Hydrogen Ion; Isohexadecanoyl-CoA; NAD; NADH; PG(16:0/16:0); Phosphate; Pyrophosphate; Water